M_xanthus_model_V4 (BondonMickael/M_xanthus-E_coli-Predation): Valine, leucine and isoleucine degradation
Organism: an organism or community that the file does not name
25 reactions and 32 genes.
The model file names no subsystems; reactions are grouped by the subsystem or pathway that their identifiers have in BiGG, VMH, KEGG or MetaCyc, so a group may be only a fragment of its pathway.

- ATP + H2CO3 + Propionyl-CoA => ADP + H+ + D-methylmalonyl-CoA + Phosphate in the cytosol. Propanoyl-CoA:carbon-dioxide ligase (ADP-forming) (EC 6.4.1.3), encoded by MXAN_1111 and MXAN_1113.
- L-methylmalonyl-CoA <=> D-methylmalonyl-CoA in the cytosol. Methylmalonyl-CoA epimerase [c] (EC 5.1.99.1), encoded by MXAN_3575.
- 2-methyl-3-hydroxy-butyryl-CoA + NAD <=> 2-Methylacetoacetyl-CoA + H+ + NADH in the cytosol. (2S,3S)-3-hydroxy-2-methylbutanoyl-CoA:NAD+ oxidoreductase (EC 1.1.1.35, 1.1.1.178), encoded by MXAN_5371 and MXAN_5136 and MXAN_3800 and MXAN_6987.
- Acetyl-CoA + Propionyl-CoA <=> 2-Methylacetoacetyl-CoA + CoA in the cytosol. acetyl-CoA:propanoyl-CoA 2-C-acetyltransferase [c] (EC 2.3.1.16, 2.3.1.9), encoded by (MXAN_3791 and MXAN_5372 and MXAN_2963 and MXAN_5883) or MXAN_5135.
- Dihydrolipoamide + Isobutyryl-CoA <=> S-(2-Methylpropionyl)-dihydrolipoamide + CoA in the cytosol. 2-methylpropanoyl-CoA:enzyme N6-(dihydrolipoyl)lysine S-(2-methylpropanoyl)transferase [c] (EC 2.3.1.168), encoded by MXAN_3454 and MXAN_6743 and MXAN_4217.
- 2-Methyl-1-hydroxypropyl-TPP + Lipoamide <=> S-(2-Methylpropionyl)-dihydrolipoamide + TPP in the cytosol. rxn07431 (EC 1.2.4.4), encoded by MXAN_4564 and MXAN_4565.
- 3MOP + H+ + TPP <=> 2-Methyl-1-hydroxybutyl-TPP + CO2 in the cytosol. rxn07434 (EC 1.2.4.4), encoded by MXAN_4564 and MXAN_4565.
- 2-Methyl-1-hydroxybutyl-TPP + Lipoamide <=> S-(2-Methylbutanoyl)-dihydrolipoamide-E + TPP in the cytosol. rxn07435 (EC 1.2.4.4), encoded by MXAN_4564 and MXAN_4565.
- 2-Methylbutyryl-CoA + Dihydrolipoamide <=> S-(2-Methylbutanoyl)-dihydrolipoamide-E + CoA in the cytosol. (S)-2-methylbutanoyl-CoA:enzyme N6-(dihydrolipoyl)lysine S-(2-methylbutanoyl)transferase [c] (EC 2.3.1.168), encoded by MXAN_3454 and MXAN_6743 and MXAN_4217.
- 3-Methyl-1-hydroxybutyl-TPP + Lipoamide <=> S-(3-Methylbutanoyl)-dihydrolipoamide-E + TPP in the cytosol. rxn07433 (EC 1.2.4.4), encoded by MXAN_4564 and MXAN_4565.
- Dihydrolipoamide + Isovaleryl-CoA <=> S-(3-Methylbutanoyl)-dihydrolipoamide-E + CoA in the cytosol. 3-methylbutanoyl-CoA:enzyme N6-(dihydrolipoyl)lysine S-(3-methylbutanoyl)transferase [c] (EC 2.3.1.168), encoded by MXAN_3454 and MXAN_6743 and MXAN_4217.
- 3-Methyl-2-oxobutanoate + H+ + TPP <=> 2-Methyl-1-hydroxypropyl-TPP + CO2 in the cytosol. rxn07430 (EC 1.2.4.4), encoded by MXAN_4564 and MXAN_4565.
- 4MOP + H+ + TPP <=> 3-Methyl-1-hydroxybutyl-TPP + CO2 in the cytosol. rxn07432 (EC 1.2.4.4), encoded by MXAN_4564 and MXAN_4565.
- HMG-CoA <=> 3-Methylglutaconyl-CoA + H2O in the cytosol. (S)-3-Hydroxy-3-methylglutaryl-CoA hydro-lyase (trans-3-methylglutaconyl-CoA-forming) [c] (EC 4.2.1.18), encoded by MXAN_3757 and MXAN_5593.
- 2-Oxoglutarate + L-Isoleucine <=> 3MOP + L-Glutamate in the cytosol. L-Isoleucine:2-oxoglutarate aminotransferase (EC 2.6.1.42), encoded by MXAN_2987.
- 2-Oxoglutarate + L-Valine <=> 3-Methyl-2-oxobutanoate + L-Glutamate in the cytosol. L-Valine:2-oxoglutarate aminotransferase (EC 2.6.1.42, 2.6.1.6), encoded by MXAN_2987.
- H2O + NAD + L-Valine <=> 3-Methyl-2-oxobutanoate + H+ + NADH + NH3 in the cytosol. L-Valine:NAD+ oxidoreductase(deaminating) (EC 1.4.1.23, 1.4.1.9, 1.4.1.-), encoded by MXAN_1074.
- 2-Oxoglutarate + L-Leucine <=> 4MOP + L-Glutamate in the cytosol. L-Leucine:2-oxoglutarate aminotransferase (EC 2.6.1.42, 2.6.1.67, 2.6.1.6), encoded by MXAN_2987.
- H2O + L-Leucine + NAD <=> 4MOP + H+ + NADH + NH3 in the cytosol. L-leucine:NAD+ oxidoreductase(deaminating) (EC 1.4.1.9), encoded by MXAN_1074.
- Methacrylyl-CoA + H2O <=> (S)-3-Hydroxyisobutyryl-CoA in the cytosol. (S)-3-Hydroxyisobutyryl-CoA hydro-lyase (EC 4.2.1.17), encoded by MXAN_2712 and MXAN_5371 and MXAN_2034 and MXAN_6608 and MXAN_5549 and MXAN_6987 and MXAN_7157.
- H2O + (S)-3-Hydroxyisobutyryl-CoA => 3-Hydroxyisobutyrate + CoA + H+ in the cytosol. (S)-3-Hydroxyisobutyryl-CoA hydrolase (EC 3.1.2.4), encoded by MXAN_2698.
- 2-methyl-3-hydroxy-butyryl-CoA <=> Tiglyl-CoA + H2O in the cytosol. (2S,3S)-3-Hydroxy-2-methylbutanoyl-CoA hydro-liase (EC 4.2.1.17), encoded by MXAN_2712 and MXAN_5371 and MXAN_2034 and MXAN_6608 and MXAN_5549 and MXAN_6987 and MXAN_7157.
- Dimethylacryloyl-CoA + FADH2 => FAD + H+ + Isovaleryl-CoA in the cytosol. 3-Methylbutanoyl-CoA:(acceptor) 2,3-oxidoreductase (EC 1.3.99.3, 1.3.99.10, 1.3.8.4), encoded by MXAN_3760.
- Succinyl-CoA => L-methylmalonyl-CoA in the cytosol. (R)-Methylmalonyl-CoA CoA-carbonylmutase [c] (EC 5.4.99.2), encoded by MXAN_2264 and MXAN_2263 and MXAN_2261.
- Dimethylacryloyl-CoA + ATP + H2CO3 => 3-Methylglutaconyl-CoA + ADP + H+ + Phosphate in the cytosol. 3-Methylcrotonoyl-CoA:carbon-dioxide ligase (ADP-forming) (EC 6.4.1.4), encoded by MXAN_3759.

Genes: MXAN_4564, MXAN_4565, MXAN_2698, MXAN_1111, MXAN_1113, MXAN_5371, MXAN_5136, MXAN_3800, MXAN_6987, MXAN_3454, MXAN_6743, MXAN_4217, MXAN_3757, MXAN_5593, MXAN_2987, MXAN_1074, MXAN_2712, MXAN_2034, MXAN_6608, MXAN_5549, MXAN_7157, MXAN_3575, MXAN_3760, MXAN_2264, MXAN_2263, MXAN_2261, MXAN_3759, MXAN_3791, MXAN_5372, MXAN_2963, MXAN_5883, MXAN_5135